One subsystem of AGORA2 Escherichia coli O157 str NCCP15738, a genome-scale metabolic model of Escherichia coli O157 str NCCP15738, version 2.01: 30 reactions and 22 genes.

- D-Arabinose 5-phosphate + H2O + Phosphoenolpyruvate <-> 3-Deoxy-D-manno-octulosonate 8-phosphate + phosphate in the cytosol. 3-deoxy-D-manno-octulosonic-acid 8-phosphate synthease, reversible (EC 2.5.1.55), encoded by D834_RS0102825.
- H2O + 3-Deoxy-D-manno-octulosonate 8-phosphate -> 3-Deoxy-D-manno-2-octulosonate + phosphate in the cytosol. 3-deoxy-manno-octulosonate-8-phosphatase (EC 3.1.3.45), encoded by D834_RS0109760.
- CTP + 3-Deoxy-D-manno-2-octulosonate -> CMP-3-deoxy-D-manno-octulosonate + Diphosphate in the cytosol. 3-deoxy-manno-octulosonate cytidylyltransferase (EC 2.7.7.38), encoded by D834_RS0106790.
- CMP-3-deoxy-D-manno-octulosonate + KDO-lipid IV(A) <-> CMP + H+ + KDO(2)-lipid IV(A) in the cytosol. 3-deoxy-D-manno-octulosonic acid transferase (EC 2.4.99.13), no gene assigned.
- Dodecanoyl-ACP (n-C12:0ACP) + KDO(2)-lipid IV(A) -> acyl carrier protein + KDO(2)-lipid IV(A) with laurate in the cytosol. Endotoxin Synthesis (lauroyl transferase) (EC 2.3.1.-), encoded by D834_RS0103385 or D834_RS0113615 or D834_RS0116290.
- KDO(2)-lipid IV(A) with laurate + Myristoyl-ACP (n-C14:0ACP) -> acyl carrier protein + KDO(2)-lipid (A) in the cytosol. Endotoxin Synthesis (myristoyl transferase) (EC 2.3.1.-), no gene assigned.
- ADP-L-glycero-D-manno-heptose + KDO(2)-lipid (A) -> ADP + H+ + heptosyl-kdo2-lipidA in the cytosol. heptosyltransferase I (LPS core synthesis) (EC 2.4.1.-), encoded by D834_RS0118200.
- ADP-L-glycero-D-manno-heptose + heptosyl-kdo2-lipidA -> ADP + H+ + heptosyl-heptosyl-kdo2-lipidA in the cytosol. heptosyltransferase II (LPS core synthesis) (EC 2.4.1.-), encoded by D834_RS0118205.
- ATP + heptosyl-heptosyl-kdo2-lipidA -> ADP + H+ + phospho-heptosyl-heptosyl-kdo2-lipidA in the cytosol. LPS heptose kinase I (LPS core synthesis) (EC 2.7.1.166), encoded by D834_RS0118170.
- ADP-L-glycero-D-manno-heptose + phospho-heptosyl-heptosyl-kdo2-lipidA -> ADP + H+ + heptosyl-phospho-heptosyl-heptosyl-kdo2-lipidA in the cytosol. heptosyltransferase III (LPS core synthesis) (EC 2.4.1.-), encoded by D834_RS0118160.
- ATP + heptosyl-phospho-heptosyl-heptosyl-kdo2-lipidA -> ADP + H+ + phospho-heptosyl-phospho-heptosyl-heptosyl-kdo2-lipidA in the cytosol. LPS heptose kinase II (LPS core synthesis) (EC 2.7.1.167), encoded by D834_RS0118180.
- CMP-3-deoxy-D-manno-octulosonate + phospho-heptosyl-phospho-heptosyl-heptosyl-kdo2-lipidA -> CMP + H+ + kdo-phospho-heptosyl-phospho-heptosyl-heptosyl-kdo2-lipidA in the cytosol. 3-deoxy-D-manno-octulosonic acid transferase III (LPS core biosynthesis) (EC 2.4.99.12), no gene assigned.
- dTDP-L-rhamnose + kdo-phospho-heptosyl-phospho-heptosyl-heptosyl-kdo2-lipidA -> dTDP + H+ + inner core oligosaccharide lipid A (E coli) in the cytosol. rhamnosyltransferase I (LPS core biosynthesis) (EC 2.4.1.-), no gene assigned.
- inner core oligosaccharide lipid A (E coli) + UDPglucose -> glucosyl-inner core oligosaccharide lipid A + H+ + UDP in the cytosol. glucosyltransferase I (LPS core synthesis) (EC 2.4.1.-), encoded by D834_RS0118165.
- glucosyl-inner core oligosaccharide lipid A + UDPglucose -> galactosyl-glucosyl-inner core oligosaccharide lipid A + H+ + UDP in the cytosol. galactosyltransferase I (LPS core synthesis) (EC 2.4.1.-), no gene assigned.
- galactosyl-glucosyl-inner core oligosaccharide lipid A + UDPglucose -> glucosyl-galactosyl-glucosyl-inner core oligosaccharide lipid A + H+ + UDP in the cytosol. glucosyltransferase II (LPS core synthesis) (EC 2.4.1.-), encoded by D834_RS0118175.
- glucosyl-galactosyl-glucosyl-inner core oligosaccharide lipid A + UDPglucose -> glucosyl-glucosyl-galactosyl-glucosyl-inner core oligosaccharide lipid A + H+ + UDP in the cytosol. glucosyltransferase III (LPS core synthesis) (EC 2.4.1.-), no gene assigned.
- ADP-L-glycero-D-manno-heptose + glucosyl-glucosyl-galactosyl-glucosyl-inner core oligosaccharide lipid A -> ADP + core oligosaccharide lipid A + H+ in the cytosol. heptosyltransferase IV (LPS core synthesis) (EC 2.4.1.56), encoded by D834_RS0118190.
- CMP-3-deoxy-D-manno-octulosonate + 2,3,23-Tetrakis(beta-hydroxymyristoyl)-D-glucosaminyl-1,6-beta-D-glucosamine 1,4-bisphosphate -> CMP + H+ + KDO-lipid IV(A) in the cytosol. 3-deoxy-D-manno-octulosonic acid transferase (EC 2.4.99.12), no gene assigned.
- Sedoheptulose 7-phosphate <-> D-Glycero-D-manno-heptose 7-phosphate in the cytosol. sedoheptulose 7-phosphate isomerase (reversible) (EC 5.3.1.-), no gene assigned.
- ATP + D-Glycero-D-manno-heptose 7-phosphate -> ADP + D-Glycero-D-manno-heptose 1,7-bisphosphate + H+ in the cytosol. D-glycero-D-manno-heptose 7-phosphate kinase (EC 2.7.1.167, 2.7.7.70), no gene assigned.
- D-Glycero-D-manno-heptose 1,7-bisphosphate + H2O -> D-Glycero-D-manno-heptose 1-phosphate + phosphate in the cytosol. D-glycero-D-manno-heptose 1,7-bisphosphate phosphatase (EC 3.1.3.82, 3.1.3.83), encoded by D834_RS0105485.
- ATP + D-Glycero-D-manno-heptose 1-phosphate + H+ -> ADP-D-glycero-D-manno-heptose + Diphosphate in the cytosol. D-glycero-D-manno-hepose 1-phosphate adenyltransferase (EC 2.7.1.167, 2.7.7.70), no gene assigned.
- ADP-D-glycero-D-manno-heptose -> ADP-L-glycero-D-manno-heptose in the cytosol. ADP-D-glycero-D-manno-heptose epimerase (EC 5.1.3.20), encoded by D834_RS0118210.
- dTDP-4-dehydro-6-deoxy-L-mannose(2-) + H+ + NADPH <-> dTDP-L-rhamnose + NADP+ in the cytosol. dTDP-4-dehydrorhamnose reductase, reversible (EC 1.1.1.133), no gene assigned.
- H2O + UDP-3-O-(3-hydroxytetradecanoyl)-N-acetylglucosamine -> Acetate + UDP-3-O-(3-hydroxytetradecanoyl)-D-glucosamine in the cytosol. UDP-3-O-acetylglucosamine deacetylase (EC 3.5.1.108), encoded by D834_RS0106000.
- (R)-3-Hydroxytetradecanoyl-[acyl-carrier protein] + UDP-3-O-(3-hydroxytetradecanoyl)-D-glucosamine -> acyl carrier protein + H+ + UDP-2,3-bis(3-hydroxytetradecanoyl)glucosamine in the cytosol. UDP-3-O-(3-hydroxymyristoyl)glucosamine acyltransferase (EC 2.3.1.191), encoded by D834_RS0113645 or D834_RS0105595.
- 2,3-Bis(3-hydroxytetradecanoyl)-beta-D-glucosaminyl 1-phosphate + UDP-2,3-bis(3-hydroxytetradecanoyl)glucosamine -> H+ + Lipid A Disaccharide + UDP in the cytosol. Lipid A disaccaride synthase (EC 2.4.1.182), encoded by D834_RS0105580.
- ATP + Lipid A Disaccharide -> ADP + H+ + 2,3,23-Tetrakis(beta-hydroxymyristoyl)-D-glucosaminyl-1,6-beta-D-glucosamine 1,4-bisphosphate in the cytosol. Tetraacyldisaccharide 4kinase (EC 2.7.1.130), encoded by D834_RS0106775.
- H2O + UDP-2,3-bis(3-hydroxytetradecanoyl)glucosamine -> 2 H+ + 2,3-Bis(3-hydroxytetradecanoyl)-beta-D-glucosaminyl 1-phosphate + UMP in the cytosol. UDP-sugar hydrolase (EC 3.6.1.45), encoded by D834_RS0122565.

Genes: D834_RS0118210, D834_RS0103385, D834_RS0113615, D834_RS0116290, D834_RS0118165, D834_RS0118175, D834_RS0105485, D834_RS0118170, D834_RS0118180, D834_RS0118200, D834_RS0118205, D834_RS0118160, D834_RS0118190, D834_RS0106790, D834_RS0109760, D834_RS0102825, D834_RS0105580, D834_RS0106775, D834_RS0113645, D834_RS0105595, D834_RS0106000, D834_RS0122565

Subsystem: Lipopolysaccharide biosynthesis